One subsystem of 2702.511 (emmamglass/bacterialvaginosis_interactions), a genome-scale metabolic model of Gardnerella vaginalis: 56 reactions and 46 genes.
The model file names no subsystems; reactions are grouped by the subsystem or pathway that their identifiers have in BiGG, VMH, KEGG or MetaCyc, so a group may be only a fragment of its pathway.
Gene identifiers with a prefix, such as psl:Psta_3613, appear to be sequence matches in KEGG and can belong to other species.

reaction | equation | compartment | EC | gene rule | PMID
1-(5'-Phosphoribosyl)-5-Amino-4-Imidazolecarboxamide:Pyrophosphate Phosphoribosyltransferase | 5-Amino-4-imidazolecarboxyamide + PRPP -> AICAR + PPi + H+ | cytosol | 2.4.2.7 | psl:Psta_3613 or gvg:HMPREF0421_20854 or syf:Synpcc7942_2454 | -
10-Formyltetrahydrofolate:5'-phosphoribosyl-5-amino-4- | 10-Formyltetrahydrofolate + AICAR <-> FAICAR + Tetrahydrofolate | cytosol | 2.1.2.3 | bgx:ESN35_05475 or gvg:HMPREF0421_20852 | -
IMP 1,2-hydrolase (decyclizing) | FAICAR -> H2O + IMP | cytosol | 2.1.2.3, 3.5.4.10 | bgx:ESN35_05475 or gvg:HMPREF0421_20852 | -
IMP dehydrogenase | H2O + NAD + IMP <-> NADH + H+ + XMP | cytosol | 1.1.1.205 | gvg:HMPREF0421_20943 or gvh:HMPREF9231_0768 | -
Gmp Synthetase | ATP + NH3 + XMP -> PPi + AMP + 3 H+ + GMP | cytosol | 6.3.4.1, 6.3.5.2 | gvh:HMPREF9231_0973 | -
Guanylate Kinase | ATP + H+ + GMP <-> ADP + GDP | cytosol | 2.7.4.8 | gvg:HMPREF0421_20760 | -
5'-AMP nucleotidase | H2O + GMP <-> Phosphate + Guanosine | cytosol | 3.1.3.5 | bih:BIP78_1623 | -
Guanosine ribohydrolase | Guanosine + H2O <-> Guanine + beta-D-Ribofuranose | cytosol | 3.2.2.1 | gva:HMPREF0424_0577 or gvg:HMPREF0421_21146 or gva:HMPREF0424_1044 | -
Diphosphate 5-Phospho-Alpha-D-Ribosyltransferase | Guanine + PRPP -> GMP + PPi + H+ | cytosol | 2.4.2.22, 2.4.2.7, 2.4.2.8 | psl:Psta_3613 or gvh:HMPREF9231_0433 or gvg:HMPREF0421_20441 or gvg:HMPREF0421_20854 or syf:Synpcc7942_2454 | -
Inosinase | Inosine + H2O <-> HYXN + beta-D-Ribofuranose | cytosol | 3.2.2.1, 3.2.2.2 | gva:HMPREF0424_0577 or gvg:HMPREF0421_21146 or gva:HMPREF0424_1044 | -
Hypoxanthine Phosphoribosyltransferase | HYXN + PRPP -> IMP + PPi + H+ | cytosol | 2.4.2.8 | gvg:HMPREF0421_20441 | -
ADENYLOSUCCINATE-SYNTHASE-RXN | GTP + L-Aspartate + IMP -> Adenylosuccinate + Phosphate + GDP + 2 H+ | cytosol | 6.3.4.4 | gvh:HMPREF9231_1337 | -
6-N-(1,2-dicarboxyethyl)AMP AMP-lyase | Adenylosuccinate <-> AMP + Fumarate | cytosol | 4.3.2.2 | gvh:HMPREF9231_0908 | -
6-N-(1,2-Dicarboxyethyl)Amp Amp-Lyase | SAICAR <-> Fumarate + AICAR | cytosol | 4.3.2.2 | gvh:HMPREF9231_0908 | -
5'-AMP nucleotidase | H2O + IMP <-> Phosphate + Inosine | cytosol | 3.1.3.5, 3.1.3.99 | bih:BIP78_1623 | -
N-Ribosyladenine Ribohydrolase | H2O + Adenosine <-> Adenine + beta-D-Ribofuranose | cytosol | 3.2.2.1, 3.2.2.7 | gva:HMPREF0424_0577 or gvg:HMPREF0421_21146 or gva:HMPREF0424_1044 | -
ADENPRIBOSYLTRAN-RXN | PRPP + Adenine -> PPi + AMP + H+ | cytosol | 2.4.2.7, 2.4.2.8 | psl:Psta_3613 or gvg:HMPREF0421_20441 or gvg:HMPREF0421_20854 or syf:Synpcc7942_2454 | -
Amp Phosphoribohydrolase | H2O + AMP <-> alpha-D-Ribose 5-phosphate + Adenine | cytosol | 3.2.2.4 | fes:HER31_09175 | -
GMP synthase | H2O + ATP + L-Glutamine + XMP -> PPi + AMP + L-Glutamate + 3 H+ + GMP | cytosol | 6.3.5.2 | gvh:HMPREF9231_0973 | -
Xanthosine 5'-Phosphate Phosphohydrolase | H2O + XMP -> Phosphate + Xanthosine | cytosol | 3.1.3.5 | bih:BIP78_1623 | -
RXN0-363 | Xanthosine + H2O <-> D-Ribose + XAN | cytosol | 3.2.2.1, 3.2.2.8 | gva:HMPREF0424_0577 or gvg:HMPREF0421_21146 or gva:HMPREF0424_1044 | -
Xmp:Pyrophosphate Phosphoribosyltransferase | XAN + PRPP -> XMP + PPi + H+ | cytosol | 2.4.2.22, 2.4.2.8 | gvh:HMPREF9231_0433 or gvg:HMPREF0421_20441 | -
Glutamine Ribosylpyrophosphate 5-Phosphate Amidotransferase | L-Glutamine + H2O + PRPP -> 5-Phosphoribosylamine + PPi + L-Glutamate + H+ | cytosol | 2.4.2.14 | gvg:HMPREF0421_20875 | -
Phosphoribosylglycinamide Synthetase | Glycine + ATP + 5-Phosphoribosylamine -> GAR + ADP + Phosphate + H+ | cytosol | 6.3.4.13 | gvg:HMPREF0421_20877 | -
Gtp Diphosphokinase | GTP + ATP <-> Guanosine 5'-triphosphate,3'-diphosphate + AMP + 2 H+ | cytosol | 2.7.6.5 | gvh:HMPREF9231_0928 or gvh:HMPREF9231_0300 or gvg:HMPREF0421_21112 | -
Guanosine-5'-Triphosphate,3'-Diphosphate Pyrophosphatase | H2O + Guanosine 5'-triphosphate,3'-diphosphate -> Phosphate + H+ + Guanosine 3',5'-bis(diphosphate) | cytosol | 3.6.1.11, 3.6.1.40 | gvg:HMPREF0421_20721 | -
Guanosine-3',5'-bis(diphosphate) 3'-pyrophosphohydrolase | Guanosine 3',5'-bis(diphosphate) + H2O -> GDP + PPi | cytosol | 3.1.7.2 | gvh:HMPREF9231_0928 | -
P1,P4-Bis(5'-nucleosyl)-tetraphosphate nucleotidohydrolase | XppppX + H2O -> XTP + H+ + XMP | cytosol | 3.6.1.17 | pas:Pars_2202 | -
XTP pyrophosphohydrolase | XTP + H2O -> PPi + 2 H+ + XMP | cytosol | 3.6.1.-, 3.6.1.19, 3.6.1.66 | gvh:HMPREF9231_1158 or cst:CLOST_0588 | -
Bis(5'-Nucleosyl)-Tetraphosphatase (Asymmetrical) | GppppG + H2O -> GTP + H+ + GMP | cytosol | 3.6.1.17 | pas:Pars_2202 | -
2'-Deoxyguanosine 5'-diphosphate:oxidized-thioredoxin | GDP + trdrd <-> dGDP + H2O + trdox | cytosol | 1.17.4.1 | naa:Nps_03390 or gva:HMPREF0424_0177 or jpo:G7058_09485 | -
dATP:pyruvate O2-phosphotransferase | Phosphoenolpyruvate + H+ + dGDP <-> Pyruvate + dGTP | cytosol | 2.7.1.40 | gvg:HMPREF0421_20976 | -
GTP:pyruvate 2-O-phosphotransferase | GDP + Phosphoenolpyruvate + H+ <-> Pyruvate + GTP | cytosol | 2.7.1.40 | gvg:HMPREF0421_20976 | -
dATP:pyruvate 2-O-phosphotransferase | Phosphoenolpyruvate + H+ + dADP <-> dATP + Pyruvate | cytosol | 2.7.1.40 | gvg:HMPREF0421_20976 | -
dGTP triphosphohydrolase | dGTP + H2O <-> Deoxyguanosine + Triphosphate + H+ | cytosol | 3.1.5.1 | gvg:HMPREF0421_20910 | -
2'-Deoxyguanosine 5'-triphosphate diphosphohydrolase | H2O + dGTP -> PPi + 2 H+ + dGMP | cytosol | 3.6.1.-, 3.6.1.19 | gvh:HMPREF9231_1158 or cst:CLOST_0588 | -
Dgmp Phosphotransferase | dGMP + ATP + H+ <-> ADP + dGDP | cytosol | 2.7.4.12, 2.7.4.8 | gvg:HMPREF0421_20760 | -
2'-Deoxyguanosine 5'-monophosphate phosphohydrolase | H2O + dGMP -> Phosphate + Deoxyguanosine | cytosol | 3.1.3.5 | bih:BIP78_1623 | -
2'-Deoxyadenosine 5'-diphosphate:oxidized-thioredoxin | ADP + trdrd <-> dADP + H2O + trdox | cytosol | 1.17.4.1 | naa:Nps_03390 or gva:HMPREF0424_0177 or jpo:G7058_09485 | -
Atp:Damp Phosphotransferase | dAMP + ATP + H+ <-> ADP + dADP | cytosol | 2.7.4.11, 2.7.4.3 | gvg:HMPREF0421_21262 | -
3.6.4.9-RXN | H2O + ATP -> ADP + Phosphate + H+ | cytosol | 3.6.1.15, 3.6.1.3, 3.6.1.5 | cmq:B840_02390 or ssm:Spirs_3273 or cki:Calkr_2296 | -
Sulfate Adenylyltransferase | APS + PPi -> Sulfate + ATP | cytosol | 2.7.7.4 | pcay:FRD00_13355 or rpe:RPE_1761 or azt:TSH58p_03810 | -
Adenylylsulfate Kinase | ATP + APS <-> 3-phosphoadenylylsulfate + ADP + H+ | cytosol | 2.7.1.25 | pcay:FRD00_13355 or rpe:RPE_1761 or azt:TSH58p_03810 | -
Adenylokinase | ATP + AMP + H+ <-> 2 ADP | cytosol | 2.7.4.3 | gvg:HMPREF0421_21262 | -
5-Amino-1-(5-Phospho-D-Ribosyl)Imidazole:Carbon-Dioxide Ligase (Adp-Forming) | AIR + ATP + H2CO3 -> 5-phosphoribosyl-5-carboxyaminoimidazole + ADP + Phosphate + 2 H+ | cytosol | 6.3.4.18 | gva:HMPREF0424_1039 | -
Adenylate Cyclase, Nucleus | ATP -> cAMP + PPi + H+ | cytosol | 4.6.1.1 | ter:Tery_3412 or lfs:HFV01_24045 or arp:NIES39_A07050 or aba:Acid345_2395 | -
Guanylate Cyclase, Nucleus | GTP -> cGMP + PPi + H+ | cytosol | 4.6.1.1, 4.6.1.2 | ter:Tery_3412 or lfs:HFV01_24045 or arp:NIES39_A07050 or aba:Acid345_2395 | -
APS:ATP adenylyltransferase | ATP + APS -> Sulfate + H+ + AppppA | cytosol | 2.7.7.53 | sta:STHERM_c10710 | -
P1,P4-Bis(5'-Adenosyl)-Tetraphosphate Adenylohydrolase | AppppA + H2O <-> ATP + AMP + H+ | cytosol | 3.6.1.17, 3.6.1.61 | pas:Pars_2202 | -
ADP:ATP adenylyltransferase | ATP + ADP -> Phosphate + H+ + AppppA | cytosol | 2.7.7.53 | sta:STHERM_c10710 | -
2'-Deoxyinosine-5'-triphosphate pyrophosphohydrolase | dITP + H2O -> dIMP + PPi + 2 H+ | cytosol | 3.6.1.-, 3.6.1.19 | gvh:HMPREF9231_1158 or cst:CLOST_0588 | -
GTP diphosphohydrolase (diphosphate-forming) | H2O + GTP -> PPi + 2 H+ + GMP | cytosol | 3.6.1.19, 3.6.1.8 | gvh:HMPREF9231_1158 or cst:CLOST_0588 | -
Inosine 5'-triphosphate pyrophosphohydrolase | ITP + H2O -> PPi + 2 H+ + IMP | cytosol | 3.6.1.-, 3.6.1.19, 3.6.1.8 | gvh:HMPREF9231_1158 or cst:CLOST_0588 | -
5'-Nucleotidase | H2O + AMP -> Phosphate + Adenosine | cytosol | 3.1.3.5 | bih:BIP78_1623 | -
2'-Deoxyadenosine 5'-monophosphate phosphohydrolase | H2O + dAMP -> Deoxyadenosine + Phosphate | cytosol | 3.1.3.5 | bih:BIP78_1623 | -
Adp-Ribose Pyrophosphatase | ADPribose + H2O -> AMP + 2 H+ + ribose-5-phosphate | cytosol | 3.6.1.-, 3.6.1.13, 3.6.1.21 | blk:BLNIAS_00109 | -

Subsystem: Purine metabolism